Cardiolipin Biosynthesis CL(i-13:0/a-25:0/a-17:0/18:2(9Z,11Z)) (SMP0056614, PW057532)

Organism: Homo sapiens
Category: Disease

Description:
Cardiolipin (CL) is an important component of the inner mitochondrial membrane where it constitutes about 20% of the total lipid composition. It is essential for the optimal function of numerous enzymes that are involved in mitochondrial energy metabolism. (Wikipedia) Cardiolipin biosynthesis occurs mainly in the mitochondria, but there also exists an alternative synthesis route for CDP-diacylglycerol that takes place in the endoplasmic reticulum. This second route may supplement this pathway. All membrane-localized enzymes are coloured dark green in the image. First, dihydroxyacetone phosphate (or glycerone phosphate) from glycolysis is used by the cytosolic enzyme glycerol-3-phosphate dehydrogenase [NAD(+)] to synthesize sn-glycerol 3-phosphate. Second, the mitochondrial outer membrane enzyme glycerol-3-phosphate acyltransferase esterifies an acyl-group to the sn-1 position of sn-glycerol 3-phosphate to form 1-acyl-sn-glycerol 3-phosphate (lysophosphatidic acid or LPA). Third, the enzyme 1-acyl-sn-glycerol-3-phosphate acyltransferase converts LPA into phosphatidic acid (PA or 1,2-diacyl-sn-glycerol 3-phosphate) by esterifying an acyl-group to the sn-2 position of the glycerol backbone. PA is then transferred to the inner mitochondrial membrane to continue cardiolipin synthesis. Fourth, magnesium-dependent phosphatidate cytidylyltransferase catalyzes the conversion of PA into CDP-diacylglycerol. Fifth, CDP-diacylglycerol--glycerol-3-phosphate 3-phosphatidyltransferase synthesizes phosphatidylglycerophosphate (PGP). Sixth, phosphatidylglycerophosphatase and protein-tyrosine phosphatase dephosphorylates PGP to form phosphatidylglycerol (PG). Last, cardiolipin synthase catalyzes the synthesis of cardiolipin by transferring a phosphatidyl group from a second CDP-diacylglycerol to PG. It requires a divalent metal cation cofactor. Newly synthesized cardiolipins undergo remodeling, a process carried out by the enzyme tafazzin. A mutated tafazzin gene disrupts this post-synthetic remodeling and causes Barth syndrome (BTHS), an X-linked human disease (PMID: 16973164). BTHS patients seem to lack acyl specificity and consequently, many potential cardiolipin species can exist (PMID: 16226238).

Proteins:
Phosphatidate cytidylyltransferase 2 (CDS2, O95674); Cardiolipin synthase (CRLS1, Q9UJA2); CDP-diacylglycerol--glycerol-3-phosphate 3-phosphatidyltransferase, mitochondrial (PGS1, Q32NB8); Glycerol-3-phosphate acyltransferase 1, mitochondrial (GPAM, Q9HCL2); Glycerol-3-phosphate dehydrogenase [NAD(+)], cytoplasmic (GPD1, P21695); Phosphatidylglycerophosphatase and protein-tyrosine phosphatase 1 (PTPMT1, Q8WUK0); 1-acyl-sn-glycerol-3-phosphate acyltransferase epsilon (AGPAT5, Q9NUQ2)

Metabolites:
Anteisopentacosanoyl-CoA; CDP-DG(a-17:0/18:2(9Z,11Z)); CDP-DG(i-13:0/a-25:0); CL(i-13:0/a-25:0/a-17:0/18:2(9Z,11Z)); Coenzyme A; Cytidine monophosphate; Cytidine triphosphate; Dihydroxyacetone phosphate; Glycerol 3-phosphate; Hydrogen Ion; Isotridecanoyl-CoA; LPA(i-13:0/0:0); NAD; NADH; PA(i-13:0/a-25:0); PG(i-13:0/a-25:0); PGP(i-13:0/a-25:0); Phosphate; Pyrophosphate; Water

Reactions:
1. NADH + Dihydroxyacetone phosphate + Hydrogen Ion => NAD + Glycerol 3-phosphate; enzyme: Glycerol-3-phosphate dehydrogenase [NAD(+)], cytoplasmic (GPD1)
2. Isotridecanoyl-CoA + Glycerol 3-phosphate => Coenzyme A + LPA(i-13:0/0:0); enzyme: Glycerol-3-phosphate acyltransferase 1, mitochondrial (GPAM)
3. LPA(i-13:0/0:0) + Anteisopentacosanoyl-CoA => Coenzyme A + PA(i-13:0/a-25:0); enzyme: 1-acyl-sn-glycerol-3-phosphate acyltransferase epsilon (AGPAT5)
4. Cytidine triphosphate + PA(i-13:0/a-25:0) => CDP-DG(i-13:0/a-25:0) + Pyrophosphate; enzyme: Phosphatidate cytidylyltransferase 2 (CDS2); EC 2.7.7.41
5. CDP-DG(i-13:0/a-25:0) + Glycerol 3-phosphate => Cytidine monophosphate + PGP(i-13:0/a-25:0); enzyme: CDP-diacylglycerol--glycerol-3-phosphate 3-phosphatidyltransferase, mitochondrial (PGS1); EC 2.7.8.5
6. Water + PGP(i-13:0/a-25:0) => PG(i-13:0/a-25:0) + Phosphate; enzyme: Phosphatidylglycerophosphatase and protein-tyrosine phosphatase 1 (PTPMT1)
7. CDP-DG(a-17:0/18:2(9Z,11Z)) + PG(i-13:0/a-25:0) => Cytidine monophosphate + CL(i-13:0/a-25:0/a-17:0/18:2(9Z,11Z)); enzyme: Cardiolipin synthase (CRLS1)

Linked pathways:
Glycolysis via Dihydroxyacetone phosphate

References:
PMID 16678169, PMID 21173190, PMID 22409430, PMID 18238778, PMID 16460752, PMID 24549054, PMID 7772607, PMID 14702039, PMID 17974005